AGORA2 Staphylococcus aureus subsp aureus CGS03: Tryptophan metabolism
Organism: Staphylococcus aureus subsp aureus CGS03
9 reactions and 14 genes.

- 2 Acetyl-CoA <=> Acetoacetyl-CoA + CoA in the cytosol. Acetyl Coenzyme A C-Acetyltransferase (EC 2.3.1.9), encoded by (CGSSA03_RS20840 or CGSSA03_RS21450 or CGSSA03_RS26845) or (CGSSA03_RS26845 or CGSSA03_RS21450).
- chorismate + L-glutamine => anthranilate + L-glutamate + H+ + Pyruvate in the cytosol. anthranilate synthase (EC 4.1.3.27), encoded by 543540.3.207_1.peg or 543540.3.208_2.peg.
- anthranilate + 5-Phospho-alpha-D-ribose 1-diphosphate => Diphosphate + N-(5-Phospho-D-ribosyl)anthranilate in the cytosol. anthranilate phosphoribosyltransferase (EC 2.4.2.18), encoded by 543540.3.209_5.peg.
- N-(5-Phospho-D-ribosyl)anthranilate <=> 1-(2-Carboxyphenylamino)-1-deoxy-D-ribulose 5-phosphate in the cytosol. phosphoribosylanthranilate isomerase (EC 5.3.1.24), encoded by 543540.3.211_6.peg.
- 1-(2-Carboxyphenylamino)-1-deoxy-D-ribulose 5-phosphate + H+ => C-(3-Indolyl)-glycerol 3-phosphate + CO2 + H2O in the cytosol. indole-3-glycerol-phosphate synthase (EC 4.1.1.48), encoded by 543540.3.210_9.peg.
- C-(3-Indolyl)-glycerol 3-phosphate + L-serine => Glyceraldehyde 3-phosphate + H2O + L-tryptophan in the cytosol. tryptophan synthase (indoleglycerol phosphate) (EC 4.2.1.20), encoded by 543540.3.212_11.peg or 543540.3.213_10.peg.
- C-(3-Indolyl)-glycerol 3-phosphate <=> Glyceraldehyde 3-phosphate + Indole in the cytosol. (1S,2R)-1-C-(indol-3-yl)glycerol 3-phosphate (EC 4.2.1.20), encoded by CGSSA03_RS16975 and CGSSA03_RS16980.
- Indole + L-serine => H2O + L-tryptophan in the cytosol. tryptophan synthase (indole) (EC 4.2.1.122, 4.2.1.20), encoded by CGSSA03_RS16980 and CGSSA03_RS16975.
- chorismate + Ammonium => anthranilate + H2O + H+ + Pyruvate in the cytosol. anthranilate synthase 2 (EC 4.1.3.27), encoded by CGSSA03_RS16950 and CGSSA03_RS16955.

Genes: CGSSA03_RS20840, CGSSA03_RS21450, CGSSA03_RS26845, 543540.3.209_5.peg, 543540.3.207_1.peg, 543540.3.208_2.peg, CGSSA03_RS16950, CGSSA03_RS16955, 543540.3.210_9.peg, 543540.3.211_6.peg, 543540.3.212_11.peg, 543540.3.213_10.peg, CGSSA03_RS16980, CGSSA03_RS16975